filtered-Reactions.tbl (DriesClose/Validation-PaRMMoSaHN): 10-trans-heptadecenoyl-CoA degradation (MFE-dependent, yeast)
Organism: an organism or community that the file does not name
19 reactions and 3 genes.

1. Succinyl-CoA:acetyl-CoA C-acyltransferase (rxn00598_c0), EC 2.3.1.9, 2.3.1.16
   CoA + 3-Oxoadipyl-CoA → Acetyl-CoA + Succinyl-CoA  (cytosol)
   Genes: NOEMGP_10645 or NOEMGP_14215 or NOEMGP_15040

2. acetyl-CoA:propanoyl-CoA 2-C-acetyltransferase (rxn00676_c0), EC 2.3.1.9, 2.3.1.16
   Acetyl-CoA + Propionyl-CoA ⇌ CoA + 2-Methylacetoacetyl-CoA  (cytosol)
   Genes: NOEMGP_10645 or NOEMGP_14215 or NOEMGP_15040

3. butanoyl-CoA:acetyl-CoA C-butanoyltransferase (rxn00874_c0), EC 2.3.1.9, 2.3.1.16
   Acetyl-CoA + Butyryl-CoA ⇌ CoA + 3-Oxohexanoyl-CoA  (cytosol)
   Genes: NOEMGP_10645 or NOEMGP_14215 or NOEMGP_15040

4. Octanoyl-CoA:acetyl-CoA C-acyltransferase (rxn02680_c0), EC 2.3.1.9, 2.3.1.16
   Acetyl-CoA + Octanoyl-CoA ⇌ CoA + 3-Oxodecanoyl-CoA  (cytosol)
   Genes: NOEMGP_10645 or NOEMGP_14215 or NOEMGP_15040

5. myristoyl-CoA:acetylCoA C-myristoyltransferase (rxn02804_c0), EC 2.3.1.9, 2.3.1.16
   Acetyl-CoA + Myristoyl-CoA ⇌ CoA + 3-Oxopalmitoyl-CoA  (cytosol)
   Genes: NOEMGP_10645 or NOEMGP_14215 or NOEMGP_15040

6. Decanoyl-CoA:acetyl-CoA C-acyltransferase (rxn03243_c0), EC 2.3.1.9, 2.3.1.16
   Acetyl-CoA + Decanoyl-CoA ⇌ CoA + 3-Oxododecanoyl-CoA  (cytosol)
   Genes: NOEMGP_10645 or NOEMGP_14215 or NOEMGP_15040

7. Hexanoyl-CoA:acetyl-CoA C-acyltransferase (rxn03248_c0), EC 2.3.1.9, 2.3.1.16
   Acetyl-CoA + Hexanoyl-CoA ⇌ CoA + 3-Oxooctanoyl-CoA  (cytosol)
   Genes: NOEMGP_10645 or NOEMGP_14215 or NOEMGP_15040

8. rxn03796 (rxn03796_c0), EC 2.3.1.9, 2.3.1.16
   CoA + Benzoyl acetyl-CoA ⇌ H+ + Acetyl-CoA + Benzoyl-CoA  (cytosol)
   Genes: NOEMGP_10645 or NOEMGP_14215 or NOEMGP_15040

9. Acyl-CoA:acetyl-CoA C-acyltransferase (rxn05831_c0), EC 2.3.1.9, 2.3.1.16
   Acetyl-CoA + Acyl-CoA ⇌ CoA + 3-Oxoacyl-CoA  (cytosol)
   Genes: NOEMGP_10645 or NOEMGP_14215 or NOEMGP_15040

10. Lauroyl-CoA:acetyl-CoA C-acyltransferase (rxn06510_c0), EC 2.3.1.9, 2.3.1.16
   Acetyl-CoA + Lauroyl-CoA ⇌ CoA + 3-Oxotetradecanoyl-CoA  (cytosol)
   Genes: NOEMGP_10645 or NOEMGP_14215 or NOEMGP_15040

11. rxn07681 (rxn07681_c0), EC 2.3.1.9, 2.3.1.16
   Acetyl-CoA + OPC6-CoA ⇌ CoA + 3-Oxo-OPC8-CoA  (cytosol)
   Genes: NOEMGP_10645 or NOEMGP_14215 or NOEMGP_15040

12. rxn07685 (rxn07685_c0), EC 2.3.1.9, 2.3.1.16
   Acetyl-CoA + OPC4-CoA ⇌ CoA + 3-Oxo-OPC6-CoA  (cytosol)
   Genes: NOEMGP_10645 or NOEMGP_14215 or NOEMGP_15040

13. rxn07689 (rxn07689_c0), EC 2.3.1.9, 2.3.1.16
   Acetyl-CoA + (+)-7-Isojasmonic acid CoA ⇌ CoA + 3-Oxo-OPC4-CoA  (cytosol)
   Genes: NOEMGP_10645 or NOEMGP_14215 or NOEMGP_15040

14. rxn07727 (rxn07727_c0), EC 2.3.1.9, 2.3.1.16
   Acetyl-CoA + (4Z,7Z,10Z,13Z,16Z,19Z)-Docosahexaenoyl-CoA ⇌ CoA + (6Z,9Z,12Z,15Z,18Z,21Z)-3-Oxotetracosahexa-6,9,12,15,18,21-enoyl-CoA  (cytosol)
   Genes: NOEMGP_10645 or NOEMGP_14215 or NOEMGP_15040

15. rxn07743 (rxn07743_c0), EC 2.3.1.9, 2.3.1.16
   Acetyl-CoA + (4Z,7Z,10Z,13Z,16Z)-Docosapentaenoyl-CoA ⇌ CoA + (6Z,9Z,12Z,15Z,18Z)-3-Oxotetracosapenta-6,9,12,15,18-enoyl-CoA  (cytosol)
   Genes: NOEMGP_10645 or NOEMGP_14215 or NOEMGP_15040

16. 7-methyl-3-oxo-6-octenoyl-CoA:acetyl-CoA C-acyltransferase (rxn07880_c0), EC 2.3.1.9, 2.3.1.16
   CoA + 7-Methyl-3-oxo-6-octenoyl-CoA ⇌ Acetyl-CoA + 5-Methylhex-4-enoyl-CoA  (cytosol)
   Genes: NOEMGP_10645 or NOEMGP_14215 or NOEMGP_15040

17. 3-methylcrotonyl-CoA:acetyl-CoA C-acyltransferase (rxn07884_c0), EC 2.3.1.9, 2.3.1.16
   CoA + 5-Methyl-3-oxo-4-hexenoyl-CoA ⇌ H+ + Acetyl-CoA + Dimethylacryloyl-CoA  (cytosol)
   Genes: NOEMGP_10645 or NOEMGP_14215 or NOEMGP_15040

18. acetyl-CoA C-acyltransferase, putative / 3-ketoacyl-CoA thiolase, putative (rxn03288_c0), EC 2.3.1.9, 2.3.1.16
   CoA + 3alpha,7alpha-Dihydroxy-5beta-24-oxocholestanoyl-CoA → Propionyl-CoA + Chenodeoxyglycocholoyl-CoA  (cytosol)
   Genes: NOEMGP_10645 or NOEMGP_14215 or NOEMGP_15040

19. 3-ketoacyl-CoA thiolase (rxn08767_c0), EC 2.3.1.9, 2.3.1.16
   CoA + 3-Oxostearoyl-CoA → H+ + Acetyl-CoA + Palmitoyl-CoA  (cytosol)
   Genes: NOEMGP_10645 or NOEMGP_14215 or NOEMGP_15040